Pathway: Thiamine metabolism - Sinorhizobium meliloti 1021
KEGG pathway sme00730
Organism: Sinorhizobium meliloti 1021 (Prokaryotes > Bacteria > Alphaproteobacteria > Sinorhizobium)
The steps and any description are KEGG's general ones. This genome's genes are matched to them by orthology.
Class: Metabolism > Metabolism of cofactors and vitamins

## Thiamine biosynthesis, prokaryotes, AIR (+ DXP/glycine) => TMP/TPP (module M00895, partly present)
(1) Sulfur-carrier protein => Adenylyl-[sulfur-carrier protein]. Reaction R07459. No gene is listed for this step.
(2) Adenylyl-[sulfur-carrier protein] => Thiocarboxy-[sulfur-carrier protein]. Reaction R07461. No gene is listed for this step.
(3) New starting compound: Glycine => Iminoglycine. Glycine + Oxygen <=> Iminoglycine + Hydrogen peroxide (R07463, EC 1.4.3.19). Catalysed by glycine oxidase: thiO (SM_b20616), SM_b20877.
(4) 1-Deoxy-D-xylulose 5-phosphate + Iminoglycine + Thiocarboxy-[sulfur-carrier protein] => 2-[(2R,5Z)-2-Carboxy-4-methylthiazol-5(2H)-ylidene]ethyl phosphate. 1-Deoxy-D-xylulose 5-phosphate + Iminoglycine + Thiocarboxy-[sulfur-carrier protein] <=> 2-[(2R,5Z)-2-Carboxy-4-methylthiazol-5(2H)-ylidene]ethyl phosphate + Sulfur-carrier protein + 2 H2O (R10247, EC 2.8.1.10). Catalysed by thiazole synthase: thiG (SM_b20617).
(5) 2-[(2R,5Z)-2-Carboxy-4-methylthiazol-5(2H)-ylidene]ethyl phosphate => 2-(2-Carboxy-4-methylthiazol-5-yl)ethyl phosphate. Reaction R09977. No gene is listed for this step.
(6) New starting compound: Aminoimidazole ribotide => 4-Amino-2-methyl-5-(phosphooxymethyl)pyrimidine. Aminoimidazole ribotide + S-Adenosyl-L-methionine <=> 4-Amino-2-methyl-5-(phosphooxymethyl)pyrimidine + 5'-Deoxyadenosine + L-Methionine + Formate + CO (R03472, EC 4.1.99.17). Catalysed by phosphomethylpyrimidine synthase: thiC (SM_b20615).
(7) 4-Amino-2-methyl-5-(phosphooxymethyl)pyrimidine => 4-Amino-5-hydroxymethyl-2-methylpyrimidine diphosphate. ATP + 4-Amino-2-methyl-5-(phosphooxymethyl)pyrimidine <=> ADP + 4-Amino-5-hydroxymethyl-2-methylpyrimidine diphosphate (R04509, EC 2.7.4.7). Catalysed by hydroxymethylpyrimidine/phosphomethylpyrimidine kinase: thiD (SM_b20962).
(8) 4-Amino-5-hydroxymethyl-2-methylpyrimidine diphosphate + 2-(2-Carboxy-4-methylthiazol-5-yl)ethyl phosphate => Thiamin monophosphate. 4-Amino-5-hydroxymethyl-2-methylpyrimidine diphosphate + 2-(2-Carboxy-4-methylthiazol-5-yl)ethyl phosphate <=> Thiamin monophosphate + Diphosphate + CO2 (R10712, EC 2.5.1.3). Catalysed by thiamine-phosphate pyrophosphorylase: thiE (SM_b20618), thiE2 (SMc03996).
(9) Thiamin monophosphate => Thiamin diphosphate. Reaction R00617. No gene is listed for this step.

## Thiamine salvage pathway, HMP/HET => TMP (module M00899, partly present)
(1) 5-(2-Hydroxyethyl)-4-methylthiazole => 4-Methyl-5-(2-phosphooxyethyl)thiazole. Reaction R04448. No gene is listed for this step.
(2) New starting compound: 4-Amino-5-hydroxymethyl-2-methylpyrimidine => 4-Amino-2-methyl-5-(phosphooxymethyl)pyrimidine. ATP + 4-Amino-5-hydroxymethyl-2-methylpyrimidine <=> ADP + 4-Amino-2-methyl-5-(phosphooxymethyl)pyrimidine (R03471, EC 2.7.1.49). Catalysed by hydroxymethylpyrimidine/phosphomethylpyrimidine kinase: thiD.
(3) 4-Amino-2-methyl-5-(phosphooxymethyl)pyrimidine => 4-Amino-5-hydroxymethyl-2-methylpyrimidine diphosphate. Reaction R04509 (thiD), as in step 7 of module M00895.
(4) 4-Amino-5-hydroxymethyl-2-methylpyrimidine diphosphate + 4-Methyl-5-(2-phosphooxyethyl)thiazole => Thiamin monophosphate. 4-Amino-5-hydroxymethyl-2-methylpyrimidine diphosphate + 4-Methyl-5-(2-phosphooxyethyl)thiazole <=> Diphosphate + Thiamin monophosphate (R03223, EC 2.5.1.3). Catalysed by thiamine-phosphate pyrophosphorylase: thiE, thiE2.

## Further reactions
Thiamine => Thiamin diphosphate. ATP + Thiamine <=> AMP + Thiamin diphosphate (R00619, EC 2.7.6.2). Catalysed by thiamine pyrophosphokinase: SMc03867.
Thiamin diphosphate => Thiamin triphosphate. Thiamin diphosphate + ADP <=> Thiamin triphosphate + AMP (R11319, EC 2.7.4.3). Catalysed by adenylate kinase: adk (SMc01288).
D-Glyceraldehyde 3-phosphate + Pyruvate => 1-Deoxy-D-xylulose 5-phosphate. Pyruvate + D-Glyceraldehyde 3-phosphate <=> 1-Deoxy-D-xylulose 5-phosphate + CO2 (R05636, EC 2.2.1.7). Catalysed by 1-deoxy-D-xylulose-5-phosphate synthase: dxs (SMc00972).
[Enzyme]-cysteine + L-Cysteine => [Enzyme]-S-sulfanylcysteine. [Enzyme]-cysteine + L-Cysteine <=> [Enzyme]-S-sulfanylcysteine + L-Alanine (R07460, EC 2.8.1.7). Catalysed by cysteine desulfurase: nifS (SMc00529).
